Path2Models BMID000000140861: Toluene degradation
Organism: Synechocystis sp. PCC 6803 substr. GT-I
2 reactions and 1 gene.
The model assigns no subsystems; reactions are grouped by the KEGG pathway of their KEGG reaction, so a group may be only a fragment of its pathway. Arrows are two-way because the pipeline did not curate directions.

1. dienelactone hydrolase (MNXR58015_i), EC 3.1.1.45
   H2O + 3-Chloro-2-methyldienelactone <=> H(+) + 3-chloro-2-methyl-maleylacetate  (intracellular)
   Genes: SYNGTI_0614

2. dienelactone hydrolase (MNXR10797_i), EC 3.1.1.-, 3.1.1.45
   H2O + 2-chloro-5-methyl-dienelactone <=> H(+) + 2-chloro-5-methyl-maleylacetate  (intracellular)
   Genes: SYNGTI_0614